Ubiquinone and other terpenoid-quinone biosynthesis in Proteus mirabilis C05028
Subsystem of AGORA2 Proteus mirabilis C05028, a genome-scale metabolic model of Proteus mirabilis C05028, version 2.01. It holds 24 reactions and 17 genes.
Reactions are grouped by the subsystem they have in other AGORA2 strains.

- 2-Octaprenyl-3-methyl-6-methoxy-1,4-benzoquinone + NADPH + O2 → H2O + NADP+ + 2-Octaprenyl-3-methyl-5-hydroxy-6-methoxy-1,4-benzoquinone in the cytoplasm. oxidoreductase (EC 1.14.13.-), encoded by 1245027.3.3317_16.peg.
- S-Adenosyl-L-methionine + 2-Octaprenyl-3-methyl-5-hydroxy-6-methoxy-1,4-benzoquinone ⇌ S-Adenosyl-L-homocysteine + Ubiquinone-8 in the cytoplasm. 3-demethylubiquinone-9 3-o-methyltransferase (EC 2.1.1.64), encoded by 1245027.3.486_11.peg or 1245027.3.486_11.peg.
- 2-Demethylmenaquinone 8 + S-Adenosyl-L-methionine ⇌ S-Adenosyl-L-homocysteine + H+ + Menaquinone 8 in the cytoplasm. S-adenosylmethione:2-demthylmenaquinone methyltransferase (menaquinone 8), encoded by 1245027.3.3059.peg.
- 2-Demethylmenaquinol 8 + S-Adenosyl-L-methionine → S-Adenosyl-L-homocysteine + H+ + Menaquinol 8 in the cytoplasm. S-adenosylmethione:2-demthylmenaquinole methyltransferase (menaquinone 8) (EC 2.1.1.163), no gene assigned.
- chorismate → 4-hydroxybenzoate + Pyruvate in the cytoplasm. Chorismate pyruvate lyase (EC 4.1.3.40), encoded by 1245027.3.2206_1.peg.
- 4-hydroxybenzoate + all-trans-Octaprenyl diphosphate → 3-Octaprenyl-4-hydroxybenzoate + Diphosphate in the cytoplasm. Hydroxybenzoate octaprenyltransferase (EC 2.5.1.39), encoded by 1245027.3.2207_4.peg.
- 3-Octaprenyl-4-hydroxybenzoate + H+ → 2-Octaprenylphenol + CO2 in the cytoplasm. Octaprenyl-hydroxybenzoate decarboxylase (EC 4.1.1.-), encoded by 1245027.3.3051_6.peg.
- 2-Octaprenylphenol + H+ + NADPH + O2 → 2-Octaprenyl-6-hydroxyphenol + H2O + NADP+ in the cytoplasm. R04987 (EC 1.14.13.-), encoded by 1245027.3.232.peg.
- 2-Octaprenyl-6-hydroxyphenol + S-Adenosyl-L-methionine → 2-Octaprenyl-6-methoxyphenol + S-Adenosyl-L-homocysteine + H+ in the cytoplasm. 2-octaprenyl-6-hydroxyphenol methylase (EC 2.1.1.222, 2.1.1.64), encoded by 1245027.3.486_11.peg or 1245027.3.486_11.peg.
- 2-Octaprenyl-6-methoxyphenol + O2 → 2-Octaprenyl-6-methoxy-1,4-benzoquinone + H2O in the cytoplasm. 2-octaprenyl-6-methoxyphenol hydroxylase (EC 1.14.13.-), encoded by 1245027.3.231.peg.
- 2-Octaprenyl-6-methoxyphenol + 2 ATP + 3 H2O + NAD+ → 2-Octaprenyl-6-methoxy-1,4-benzoquinol + 2 ADP + 3 H+ + NADH + 2 phosphate in the cytoplasm. 2-octaprenyl-6-methoxyphenol hydroxylase (anaerobic) (EC 1.14.13.-), no gene assigned.
- 2-Octaprenyl-6-methoxy-1,4-benzoquinol + S-Adenosyl-L-methionine → 2-Octaprenyl-3-methyl-6-methoxy- 1,4-benzoquinol + S-Adenosyl-L-homocysteine + H+ in the cytoplasm. 2-Octaprenyl-6-methoxy-benzoquinol methylase (EC 2.1.1.201), no gene assigned.
- 2-Octaprenyl-3-methyl-6-methoxy- 1,4-benzoquinol + 2 ATP + 3 H2O + NAD+ → 2-Octaprenyl-3-methyl-5-hydroxy-6-methoxy-1,4-benzoquinol + 2 ADP + 3 H+ + NADH + 2 phosphate in the cytoplasm. 2-Octaprenyl-3-methyl-6-methoxy-1,4-benzoquinol hydroxylase (anaerobic) (EC 1.14.13.-), no gene assigned.
- 2-Octaprenyl-3-methyl-5-hydroxy-6-methoxy-1,4-benzoquinol + S-Adenosyl-L-methionine → S-Adenosyl-L-homocysteine + H+ + Ubiquinol-8 in the cytoplasm. 3-Dimethylubiquinonol 3-methyltransferase (EC 2.1.1.64), no gene assigned.
- 2-Octaprenylphenol + 2 ATP + 3 H2O + NAD+ → 2-Octaprenyl-6-hydroxyphenol + 2 ADP + 3 H+ + NADH + 2 phosphate in the cytoplasm. 2-Octaprenylphenol hydroxylase (anaerobic), no gene assigned.
- chorismate ⇌ Isochorismate in the cytoplasm. isochorismate synthase (EC 5.4.99.6), encoded by 1245027.3.473.peg.
- 2-Oxoglutarate + H+ + Isochorismate → 2-Succinyl-5-enolpyruvyl-6-hydroxy-3-cyclohexene-1-carboxylate + CO2 in the cytoplasm. 2-succinyl-5-enolpyruvyl-6-hydroxy-3-cyclohexene-1-carboxylic-acid synthase (EC 2.2.1.9), encoded by 1245027.3.474.peg.
- 2-Succinyl-5-enolpyruvyl-6-hydroxy-3-cyclohexene-1-carboxylate → 2-Succinyl-6-hydroxy-2,4-cyclohexadiene-1-carboxylate + Pyruvate in the cytoplasm. 2-succinyl-6-hydroxy-2,4-cyclohexadiene-1-carboxylate synthase (EC 4.2.99.20), encoded by 1245027.3.475.peg.
- 2-Succinyl-6-hydroxy-2,4-cyclohexadiene-1-carboxylate → H2O + o-Succinylbenzoate in the cytoplasm. O-succinylbenzoate-CoA synthase (EC 4.2.1.-), encoded by 1245027.3.477.peg.
- ATP + CoA + o-Succinylbenzoate → AMP + Diphosphate + O-Succinylbenzoyl-CoA in the cytoplasm. o-succinylbenzoate-CoA ligase (EC 6.2.1.26), encoded by 1245027.3.478.peg.
- H+ + O-Succinylbenzoyl-CoA → 1,4-Dihydroxy-2-naphthoyl-CoA + H2O in the cytoplasm. 1,4-dihydroxy-2-naphthoyl-CoA synthase, encoded by D491_RS0102610.
- 1,4-Dihydroxy-2-naphthoyl-CoA + H2O → CoA + 1,4-Dihydroxy-2-naphthoate + H+ in the cytoplasm. 1,4-dihydroxy-2-naphthoyl-CoA hydrolase, encoded by 1245027.3.804.peg.
- 1,4-Dihydroxy-2-naphthoate + all-trans-Octaprenyl diphosphate → 2-Demethylmenaquinone 8 + CO2 + H+ + Diphosphate in the cytoplasm. 1,4-dihydroxy-2-naphthoate octaprenyltransferase, encoded by 1245027.3.2866.peg.
- O-Succinylbenzoyl-CoA → CoA + 1,4-Dihydroxy-2-naphthoate in the cytoplasm. naphthoate synthase (EC 4.1.3.36), encoded by 1245027.3.476.peg.